Cardiolipin Biosynthesis CL(18:0/20:2(11Z,14Z)/16:0/18:0) (SMP0650905)

Organism: Rattus norvegicus
Category: Metabolite Pathway / Metabolic
Propagated by homology from SMP0212998

Description
Cardiolipin (CL) is an important component of the inner mitochondrial membrane where it constitutes about 20% of the total lipid composition. It is essential for the optimal function of numerous enzymes that are involved in mitochondrial energy metabolism (Wikipedia). Cardiolipin biosynthesis occurs mainly in the mitochondria, but there also exists an alternative synthesis route for CDP-diacylglycerol that takes place in the endoplasmic reticulum. This second route may supplement this pathway. All membrane-localized enzymes are coloured dark green in the image. First, dihydroxyacetone phosphate (or glycerone phosphate) from glycolysis is used by the cytosolic enzyme glycerol-3-phosphate dehydrogenase [NAD(+)] to synthesize sn-glycerol 3-phosphate. Second, the mitochondrial outer membrane enzyme glycerol-3-phosphate acyltransferase esterifies an acyl-group to the sn-1 position of sn-glycerol 3-phosphate to form 1-acyl-sn-glycerol 3-phosphate (lysophosphatidic acid or LPA). Third, the enzyme 1-acyl-sn-glycerol-3-phosphate acyltransferase converts LPA into phosphatidic acid (PA or 1,2-diacyl-sn-glycerol 3-phosphate) by esterifying an acyl-group to the sn-2 position of the glycerol backbone. PA is then transferred to the inner mitochondrial membrane to continue cardiolipin synthesis. Fourth, magnesium-dependent phosphatidate cytidylyltransferase catalyzes the conversion of PA into CDP-diacylglycerol. Fifth, CDP-diacylglycerol--glycerol-3-phosphate 3-phosphatidyltransferase synthesizes phosphatidylglycerophosphate (PGP). Sixth, phosphatidylglycerophosphatase and protein-tyrosine phosphatase dephosphorylates PGP to form phosphatidylglycerol (PG). Last, cardiolipin synthase catalyzes the synthesis of cardiolipin by transferring a phosphatidyl group from a second CDP-diacylglycerol to PG. It requires a divalent metal cation cofactor.

References
PMID 15057822, PMID 22673903, PMID 15489334, PMID 15632090